SRR9219986.asm1 (Gibbons-Lab/2021_microbiome_course_data): Fructose and mannose metabolism
Organism: an organism or community that the file does not name
8 reactions and 15 genes.
The model file names no subsystems; reactions are grouped by the subsystem or pathway that their identifiers have in BiGG, VMH, KEGG or MetaCyc, so a group may be only a fragment of its pathway.

- ATP + D-Galactose → ADP + D-Galactose 6-phosphate + H+ in the cytosol. A6PAG, encoded by k141_223_40.
- CTP + D-Fructose 6-phosphate → CDP + D-Fructose 1,6-bisphosphate + H+ in the cytosol. CD6P, encoded by k141_77_48.
- D-Fructose 1-phosphate ⇌ Dihydroxyacetone phosphate + D-Glyceraldehyde in the cytosol. D Fructose 1 phosphate D glyceraldehyde 3 phosphate lyase (EC 4.1.2.13), encoded by k141_143_125 or k141_165_69 or k141_31_35 or k141_57_39 or k141_6_22.
- D-Fructose 6-phosphate + ITP → D-Fructose 1,6-bisphosphate + H+ + IDP in the cytosol. ID6P, encoded by k141_77_48.
- GTP + H+ + D-Mannose 1-phosphate → GDP-D-mannose + Diphosphate in the cytosol. Mannose 1 phosphate guanylyltransferase (EC 2.7.7.13), encoded by k141_147_92 or k141_160_20 or k141_218_25.
- H+ [extracellular space] + L-Rhamnose [extracellular space] → H+ [cytosol] + L-Rhamnose [cytosol]. L-rhamnose transport via proton symport, encoded by k141_55_139.
- NAD+ + D-Sorbitol → D-Fructose + H+ + NADH in the cytosol. D sorbitol dehydrogenase  D fructose producing (EC 1.1.1.14, 1.1.1.15), encoded by k141_143_85 or k141_172_159 or k141_172_161 or k141_180_11.
- D-Fructose 6-phosphate + UTP → D-Fructose 1,6-bisphosphate + H+ + UDP in the cytosol. UTP:D-fructose-6-phosphate 1-phosphotransferase EC:2.7.1.11, encoded by k141_77_48.